Pathway: Microbial metabolism in diverse environments - Cycloclasticus sp. PY97N (part 2 of 2)
KEGG pathway cyy01120
Organism: Cycloclasticus sp. PY97N (Prokaryotes > Bacteria > other Gammaproteobacteria > Cycloclasticus)
Genes are placed on KEGG's reference pathway by orthology. The organism may not use every step.
Only part of this genome's gene assignments is listed here.

Further reactions
  D-Lysine <=> 6-Amino-2-oxohexanoate. D-Lysine + 2-Oxo acid <=> 6-Amino-2-oxohexanoate + D-Amino acid (R02851, EC 2.6.1.21). Catalysed by D-alanine transaminase: CPC19_04065.
  L-Serine <=> O-Acetyl-L-serine. L-Serine + Acetyl-CoA <=> O-Acetyl-L-serine + CoA (R00586, EC 2.3.1.30). Catalysed by serine O-acetyltransferase: cysE (CPC19_06290).
  Hydrogen sulfide + O-Acetyl-L-serine <=> Acetate + L-Cysteine. O-Acetyl-L-serine + Hydrogen sulfide <=> L-Cysteine + Acetate (R00897, EC 2.5.1.47). Catalysed by cysteine synthase: cysK (CPC19_04775).
  L-Serine <=> 5,10-Methylenetetrahydromethanopterin. L-Serine + 5,6,7,8-Tetrahydromethanopterin <=> 5,10-Methylenetetrahydromethanopterin + Glycine + H2O (R09099, EC 2.1.2.1). Catalysed by glycine hydroxymethyltransferase: glyA.
  2-Phospho-D-glycerate <=> 3-Phospho-D-glycerate (R01518, EC 5.4.2.12). Catalysed by 2,3-bisphosphoglycerate-independent phosphoglycerate mutase: CPC19_01345.
  alpha-D-Glucose 6-phosphate <=> beta-D-Fructose 6-phosphate (R02740, EC 5.3.1.9). Catalysed by glucose-6-phosphate isomerase: CPC19_02955.
  Toluate <=> cis-1,2-Dihydroxy-4-methylcyclohexa-3,5-diene-1-carboxylate. Toluate + Oxygen + NADPH + H+ <=> cis-1,2-Dihydroxy-4-methylcyclohexa-3,5-diene-1-carboxylate + NADP+ (R05291, EC 1.14.12.-). Catalysed by benzoate/toluate 1,2-dioxygenase subunit alpha: CPC19_07890, CPC19_10555; benzoate/toluate 1,2-dioxygenase subunit beta: CPC19_01840, CPC19_07885, CPC19_10550.
  cis-1,2-Dihydroxy-4-methylcyclohexa-3,5-diene-1-carboxylate <=> 4-Methylcatechol. cis-1,2-Dihydroxy-4-methylcyclohexa-3,5-diene-1-carboxylate + NADP+ <=> 4-Methylcatechol + CO2 + NADPH + H+ (R05293, EC 1.3.1.67). Catalysed by dihydroxycyclohexadiene carboxylate dehydrogenase: CPC19_01575.
  Formate <=> CO2. Formate + NAD+ <=> H+ + CO2 + NADH (R00519, EC 1.17.1.9). Catalysed by formate dehydrogenase major subunit: CPC19_05600; formate dehydrogenase beta subunit: CPC19_05605.
  2,3-Dihydroxybenzoate <=> 3-Carboxy-2-hydroxymuconate semialdehyde. 2,3-Dihydroxybenzoate + Oxygen <=> 3-Carboxy-2-hydroxymuconate semialdehyde (R01507, EC 1.13.11.14). Catalysed by 2,3-dihydroxy-p-cumate/2,3-dihydroxybenzoate 3,4-dioxygenase: CPC19_03330.
  Benzoate <=> (1R,6S)-1,6-Dihydroxycyclohexa-2,4-diene-1-carboxylate. Benzoate + NADPH + H+ + Oxygen <=> (1R,6S)-1,6-Dihydroxycyclohexa-2,4-diene-1-carboxylate + NADP+ (R05622, EC 1.14.12.10). Catalysed by benzoate/toluate 1,2-dioxygenase subunit alpha: CPC19_07890, CPC19_10555; benzoate/toluate 1,2-dioxygenase subunit beta: CPC19_01840, CPC19_07885, CPC19_10550.
  2,3-Dihydroxytoluene <=> 2-Hydroxy-6-keto-2,4-heptadienoate. 2,3-Dihydroxytoluene + Oxygen <=> 2-Hydroxy-6-keto-2,4-heptadienoate (R04089, EC 1.13.11.2). Catalysed by catechol 2,3-dioxygenase: CPC19_10530, CPC19_10535.
  Toluene <=> 3-Cresol. Toluene + Oxygen + NADPH + H+ <=> 3-Cresol + NADP+ + H2O (R03562, EC 1.14.13.-). Catalysed by toluene monooxygenase electron transfer component: CPC19_01700.
  Toluene <=> 4-Cresol. Toluene + NADH + H+ + Oxygen <=> 4-Cresol + NAD+ + H2O (R05666, EC 1.14.13.236). Catalysed by toluene monooxygenase electron transfer component: CPC19_01700.
  Ectoine <=> 5-Hydroxyectoine. Ectoine + 2-Oxoglutarate + Oxygen <=> 5-Hydroxyectoine + Succinate + CO2 (R08050, EC 1.14.11.55). Catalysed by ectoine hydroxylase: thpD (CPC19_08285).
  2-Oxohept-3-enedioate <=> 2,4-Dihydroxyhept-2-enedioate. 2-Oxohept-3-enedioate + H2O <=> 2,4-Dihydroxyhept-2-enedioate (R04132, EC 4.2.1.-). Catalysed by 2-oxo-hept-3-ene-1,7-dioate hydratase: hpaH (CPC19_03870).
  3-Oxopimeloyl-CoA <=> Glutaryl-CoA. 3-Oxopimeloyl-CoA + CoA <=> Glutaryl-CoA + Acetyl-CoA (R05586, EC 2.3.1.16). Catalysed by acetyl-CoA acyltransferase: CPC19_09210.
  Urea <=> HCO3- + Ammonia. Urea + 2 H2O <=> HCO3- + 2 Ammonia (R13420, EC 3.5.1.5). Catalysed by urease subunit alpha: ureC (CPC19_01455); urease subunit beta: CPC19_01460; urease subunit gamma: ureA (CPC19_01465).
  Ammonia <=> L-Glutamine. ATP + L-Glutamate + Ammonia <=> ADP + Orthophosphate + L-Glutamine (R00253, EC 6.3.1.2). Catalysed by glutamine synthetase: glnA (CPC19_01395).
  3'-Phosphoadenylyl sulfate <=> Adenylyl sulfate. 3'-Phosphoadenylyl sulfate + H2O <=> Adenylyl sulfate + Orthophosphate (R00508, EC 3.1.3.7). Catalysed by 3'(2'), 5'-bisphosphate nucleotidase: cysQ (CPC19_02890).
  Methanethiol <=> Dimethyl sulfide. S-Adenosyl-L-methionine + Methanethiol <=> S-Adenosyl-L-homocysteine + Dimethyl sulfide (R11546, EC 2.1.1.334). Catalysed by methanethiol S-methyltransferase: CPC19_02000.
  D-Glucose 1-phosphate <=> UDP-glucose. UTP + D-Glucose 1-phosphate <=> Diphosphate + UDP-glucose (R00289, EC 2.7.7.9). Catalysed by UTP--glucose-1-phosphate uridylyltransferase: galU (CPC19_02950).
  UDP-glucose <=> UDP-glucuronate. UDP-glucose + H2O + 2 NAD+ <=> UDP-glucuronate + 2 NADH + 2 H+ (R00286, EC 1.1.1.22). Catalysed by UDPglucose 6-dehydrogenase: CPC19_01880, CPC19_02960.
  O-Phospho-L-serine <=> L-Serine. O-Phospho-L-serine + H2O <=> L-Serine + Orthophosphate (R00582, EC 3.1.3.3). Catalysed by phosphoserine phosphatase: serB (CPC19_07985).
  D-Glucose 1-phosphate <=> alpha-D-Glucose 6-phosphate (R00959, EC 5.4.2.2). Catalysed by phosphomannomutase / phosphoglucomutase: CPC19_03270.
  Butanal <=> Butanoyl-CoA. Butanal + CoA + NAD+ <=> Butanoyl-CoA + NADH + H+ (R01172, EC 1.2.1.10, 1.2.1.87). Catalysed by acetaldehyde/propanal dehydrogenase: CPC19_05400, CPC19_10510.
  N-Succinyl-LL-2,6-diaminoheptanedioate <=> LL-2,6-Diaminoheptanedioate. N-Succinyl-LL-2,6-diaminoheptanedioate + H2O <=> Succinate + LL-2,6-Diaminoheptanedioate (R02734, EC 3.5.1.18). Catalysed by succinyl-diaminopimelate desuccinylase: dapE (CPC19_05880).
  meso-2,6-Diaminoheptanedioate <=> L-Lysine. meso-2,6-Diaminoheptanedioate <=> L-Lysine + CO2 (R00451, EC 4.1.1.20). Catalysed by diaminopimelate decarboxylase: lysA (CPC19_02455).
  2-Carboxy-2,5-dihydro-5-oxofuran-2-acetate <=> 2-Oxo-2,3-dihydrofuran-5-acetate. 2-Carboxy-2,5-dihydro-5-oxofuran-2-acetate <=> 2-Oxo-2,3-dihydrofuran-5-acetate + CO2 (R03470, EC 4.1.1.44). Catalysed by 4-carboxymuconolactone decarboxylase: CPC19_06230.
  Geranoyl-CoA <=> 3-(4-Methylpent-3-en-1-yl)pent-2-enedioyl-CoA. ATP + Geranoyl-CoA + HCO3- <=> ADP + Orthophosphate + 3-(4-Methylpent-3-en-1-yl)pent-2-enedioyl-CoA (R03494, EC 6.4.1.5). Catalysed by geranyl-CoA carboxylase alpha subunit: CPC19_06510; geranyl-CoA carboxylase beta subunit: CPC19_06500.
  7-Methyl-3-oxo-6-octenoyl-CoA <=> 5-Methylhex-4-enoyl-CoA + Acetyl-CoA. 7-Methyl-3-oxo-6-octenoyl-CoA + CoA <=> 5-Methylhex-4-enoyl-CoA + Acetyl-CoA (R08091, EC 2.3.1.16). Catalysed by acetyl-CoA acyltransferase: CPC19_09210.
  5-Methyl-3-oxo-4-hexenoyl-CoA <=> 3-Methylcrotonyl-CoA. 5-Methyl-3-oxo-4-hexenoyl-CoA + CoA <=> 3-Methylcrotonyl-CoA + Acetyl-CoA (R08095, EC 2.3.1.16). Catalysed by acetyl-CoA acyltransferase: CPC19_09210.
  2,3,4,5-Tetrahydrodipicolinate <=> N-Succinyl-2-L-amino-6-oxoheptanedioate. Succinyl-CoA + 2,3,4,5-Tetrahydrodipicolinate + H2O <=> CoA + N-Succinyl-2-L-amino-6-oxoheptanedioate (R04365, EC 2.3.1.117). Catalysed by 2,3,4,5-tetrahydropyridine-2,6-dicarboxylate N-succinyltransferase: dapD (CPC19_05890).
  N-Succinyl-LL-2,6-diaminoheptanedioate <=> N-Succinyl-2-L-amino-6-oxoheptanedioate. N-Succinyl-LL-2,6-diaminoheptanedioate + 2-Oxoglutarate <=> N-Succinyl-2-L-amino-6-oxoheptanedioate + L-Glutamate (R04475, EC 2.6.1.17). Catalysed by N-succinyldiaminopimelate aminotransferase: dapC (CPC19_05895).
  3-Sulfocatechol <=> 2-Hydroxymuconate. 3-Sulfocatechol + Oxygen + H2O <=> 2-Hydroxymuconate + Sulfite (R07795, EC 1.13.11.2). Catalysed by catechol 2,3-dioxygenase: CPC19_10530, CPC19_10535.
  Ethanol <=> Acetaldehyde. Ethanol + 2 Ferricytochrome c <=> 2 Ferrocytochrome c + Acetaldehyde + 2 H+ (R05198, EC 1.1.2.8). Catalysed by alcohol dehydrogenase (cytochrome c): CPC19_01620.
  2-Chloroethanol <=> Chloroacetaldehyde. 2-Chloroethanol + 2 Ferricytochrome c <=> Chloroacetaldehyde + 2 Ferrocytochrome c + 2 H+ (R05285, EC 1.1.2.8). Catalysed by alcohol dehydrogenase (cytochrome c): CPC19_01620.
  Fluorene <=> Fluoren-9-ol. Fluorene + Oxygen + NADH + H+ <=> Fluoren-9-ol + NAD+ + H2O (R05422, EC 1.14.12.12). Catalysed by naphthalene 1,2-dioxygenase subunit alpha: CPC19_01670.
  Fluorene <=> (+)-(3S,4R)-cis-3,4-Dihydroxy-3,4-dihydrofluorene. Fluorene + Oxygen + NADH + H+ <=> (+)-(3S,4R)-cis-3,4-Dihydroxy-3,4-dihydrofluorene + NAD+ (R05423, EC 1.14.12.12). Catalysed by naphthalene 1,2-dioxygenase subunit alpha: CPC19_01670.
  Ethylbenzene <=> Styrene. Ethylbenzene <=> Styrene + 2 H+ (R05424, EC 1.14.12.12). Catalysed by naphthalene 1,2-dioxygenase subunit alpha: CPC19_01670.
  3-Vinylcatechol <=> 2-Hydroxy-6-oxoocta-2,4,7-trienoate. 3-Vinylcatechol + Oxygen <=> 2-Hydroxy-6-oxoocta-2,4,7-trienoate (R05404, EC 1.13.11.2). Catalysed by catechol 2,3-dioxygenase: CPC19_10530, CPC19_10535.
  2-Hydroxy-6-oxoocta-2,4,7-trienoate <=> 2-Hydroxy-2,4-pentadienoate + Acrylic acid. 2-Hydroxy-6-oxoocta-2,4,7-trienoate + H2O <=> 2-Hydroxy-2,4-pentadienoate + Acrylic acid (R05362, EC 3.7.1.9). Catalysed by 2-hydroxymuconate-semialdehyde hydrolase: CPC19_01825, CPC19_03865, CPC19_10485.
  Ethylbenzene <=> (S)-1-Phenylethanol. Ethylbenzene + Oxygen + NADH + H+ <=> (S)-1-Phenylethanol + NAD+ + H2O (R05425, EC 1.14.12.12). Catalysed by naphthalene 1,2-dioxygenase subunit alpha: CPC19_01670.
  Acetophenone <=> 2-Hydroxyacetophenone. 2 Acetophenone + Oxygen <=> 2 2-Hydroxyacetophenone (R05427, EC 1.14.12.12). Catalysed by naphthalene 1,2-dioxygenase subunit alpha: CPC19_01670.
  Benzoylacetyl-CoA <=> Benzoyl-CoA. Benzoylacetyl-CoA + CoA <=> Benzoyl-CoA + Acetyl-CoA (R05506, EC 2.3.1.16). Catalysed by acetyl-CoA acyltransferase: CPC19_09210.
  (S)-1-Phenylethanol <=> Acetophenone. (S)-1-Phenylethanol + Oxygen + NADH + H+ <=> Acetophenone + NAD+ + 2 H2O (R05426, EC 1.14.12.12). Catalysed by naphthalene 1,2-dioxygenase subunit alpha: CPC19_01670.
  Ethylbenzene <=> cis-1,2-Dihydro-3-ethylcatechol. Ethylbenzene + Oxygen + NADH + H+ <=> cis-1,2-Dihydro-3-ethylcatechol + NAD+ (R05440, EC 1.14.12.-). Catalysed by ethylbenzene dioxygenase subunit alpha: CPC19_01580, CPC19_01935, CPC19_08080, CPC19_08885; ethylbenzene dioxygenase subunit beta: CPC19_01585, CPC19_01940, CPC19_02535, CPC19_07820, CPC19_08085, CPC19_08890.
  3-Ethylcatechol <=> 2-Hydroxy-6-oxo-octa-2,4-dienoate. 3-Ethylcatechol + Oxygen <=> 2-Hydroxy-6-oxo-octa-2,4-dienoate + H+ (R05416, EC 1.13.11.-). Catalysed by 2,3-dihydroxyethylbenzene 1,2-dioxygenase: CPC19_08090.
  4-Chlorocatechol <=> 5-Chloro-2-hydroxymuconic semialdehyde. 4-Chlorocatechol + Oxygen <=> 5-Chloro-2-hydroxymuconic semialdehyde (R05406, EC 1.13.11.2). Catalysed by catechol 2,3-dioxygenase: CPC19_10530, CPC19_10535.
  Limonene-1,2-epoxide <=> Limonene-1,2-diol. Limonene-1,2-epoxide + H2O <=> Limonene-1,2-diol (R05784, EC 3.3.2.8). Catalysed by limonene-1,2-epoxide hydrolase: CPC19_03860.
  1-Methylnaphthalene <=> cis-1,2-Dihydroxy-1,2-dihydro-8-methylnaphthalene. 1-Methylnaphthalene + Oxygen + NADH + H+ <=> cis-1,2-Dihydroxy-1,2-dihydro-8-methylnaphthalene + NAD+ (R06909, EC 1.14.12.12). Catalysed by naphthalene 1,2-dioxygenase subunit alpha: CPC19_01670.
  (2-Naphthyl)methanol <=> cis-1,2-Dihydroxy-1,2-dihydro-7-hydroxymethylnaphthalene. (2-Naphthyl)methanol + Oxygen + NADH + H+ <=> cis-1,2-Dihydroxy-1,2-dihydro-7-hydroxymethylnaphthalene + NAD+ (R06930, EC 1.14.12.12). Catalysed by naphthalene 1,2-dioxygenase subunit alpha: CPC19_01670.
  2-Methylnaphthalene <=> cis-1,2-Dihydroxy-1,2-dihydro-7-methylnaphthalene. 2-Methylnaphthalene + Oxygen + NADH + H+ <=> cis-1,2-Dihydroxy-1,2-dihydro-7-methylnaphthalene + NAD+ (R06937, EC 1.14.12.12). Catalysed by naphthalene 1,2-dioxygenase subunit alpha: CPC19_01670.
  Anthracene <=> Anthracene-cis-1,2-dihydrodiol. Anthracene + Oxygen + NADH + H+ <=> Anthracene-cis-1,2-dihydrodiol + NAD+ (R07704, EC 1.14.12.12). Catalysed by naphthalene 1,2-dioxygenase subunit alpha: CPC19_01670.
  Nitrobenzene <=> Catechol. Nitrobenzene + Oxygen + NADH + H+ <=> Catechol + Nitrite + NAD+ (R07706, EC 1.14.12.23). Catalysed by naphthalene 1,2-dioxygenase subunit alpha: CPC19_01670.
  Links (R)-(+)-Citronellal and Citronellate. (R)-(+)-Citronellal + NAD+ + H2O <=> Citronellate + NADH + H+ (R08087, EC 1.2.1.-). Catalysed by citronellol/citronellal dehydrogenase: CPC19_06595.
  Links (S)-(-)-Citronellal and Citronellate. (S)-(-)-Citronellal + NAD+ + H2O <=> Citronellate + NADH + H+ (R08096, EC 1.2.1.-). Catalysed by citronellol/citronellal dehydrogenase: CPC19_06595.
  2-Fluorobenzoate <=> 2-Fluorocyclohexadiene-cis,cis-1,2-diol-1-carboxylate. 2-Fluorobenzoate + NADH + H+ + Oxygen <=> 2-Fluorocyclohexadiene-cis,cis-1,2-diol-1-carboxylate + NAD+ (R08100, EC 1.14.12.10). Catalysed by benzoate/toluate 1,2-dioxygenase subunit alpha: CPC19_07890, CPC19_10555; benzoate/toluate 1,2-dioxygenase subunit beta: CPC19_01840, CPC19_07885, CPC19_10550.
  2-Fluorobenzoate <=> 6-Fluorocyclohexadiene-cis,cis-1,2-diol-1-carboxylate. 2-Fluorobenzoate + NADH + H+ + Oxygen <=> 6-Fluorocyclohexadiene-cis,cis-1,2-diol-1-carboxylate + NAD+ (R08101, EC 1.14.12.10). Catalysed by benzoate/toluate 1,2-dioxygenase subunit alpha: CPC19_07890, CPC19_10555; benzoate/toluate 1,2-dioxygenase subunit beta: CPC19_01840, CPC19_07885, CPC19_10550.
  3-Fluorobenzoate <=> 3-Fluorocyclohexadiene-cis,cis-1,2-diol-1-carboxylate. 3-Fluorobenzoate + NADH + Oxygen + H+ <=> 3-Fluorocyclohexadiene-cis,cis-1,2-diol-1-carboxylate + NAD+ (R08108, EC 1.14.12.10). Catalysed by benzoate/toluate 1,2-dioxygenase subunit alpha: CPC19_07890, CPC19_10555; benzoate/toluate 1,2-dioxygenase subunit beta: CPC19_01840, CPC19_07885, CPC19_10550.
  3-Fluorocyclohexadiene-cis,cis-1,2-diol-1-carboxylate <=> 3-Fluorocatechol. 3-Fluorocyclohexadiene-cis,cis-1,2-diol-1-carboxylate + NAD+ <=> 3-Fluorocatechol + NADH + CO2 + H+ (R08111, EC 1.3.1.25). Catalysed by dihydroxycyclohexadiene carboxylate dehydrogenase: CPC19_01575.
  3-Fluorobenzoate <=> 5-Fluorocyclohexadiene-cis,cis-1,2-diol-1-carboxylate. 3-Fluorobenzoate + NADH + H+ + Oxygen <=> 5-Fluorocyclohexadiene-cis,cis-1,2-diol-1-carboxylate + NAD+ (R08109, EC 1.14.12.10). Catalysed by benzoate/toluate 1,2-dioxygenase subunit alpha: CPC19_07890, CPC19_10555; benzoate/toluate 1,2-dioxygenase subunit beta: CPC19_01840, CPC19_07885, CPC19_10550.
  5-Fluorocyclohexadiene-cis,cis-1,2-diol-1-carboxylate <=> 4-Fluorocatechol. 5-Fluorocyclohexadiene-cis,cis-1,2-diol-1-carboxylate + NAD+ <=> 4-Fluorocatechol + NADH + CO2 + H+ (R08112, EC 1.3.1.25). Catalysed by dihydroxycyclohexadiene carboxylate dehydrogenase: CPC19_01575.
  4-Fluorobenzoate <=> 4-Fluorocyclohexadiene-cis,cis-1,2-diol-1-carboxylate. 4-Fluorobenzoate + NADH + H+ + Oxygen <=> 4-Fluorocyclohexadiene-cis,cis-1,2-diol-1-carboxylate + NAD+ (R08110, EC 1.14.12.10). Catalysed by benzoate/toluate 1,2-dioxygenase subunit alpha: CPC19_07890, CPC19_10555; benzoate/toluate 1,2-dioxygenase subunit beta: CPC19_01840, CPC19_07885, CPC19_10550.
  4-Fluorocyclohexadiene-cis,cis-1,2-diol-1-carboxylate <=> 4-Fluorocatechol. 4-Fluorocyclohexadiene-cis,cis-1,2-diol-1-carboxylate + NAD+ <=> 4-Fluorocatechol + NADH + CO2 + H+ (R08113, EC 1.3.1.25). Catalysed by dihydroxycyclohexadiene carboxylate dehydrogenase: CPC19_01575.
  Benzo[a]pyrene <=> Benzo[a]pyrene-cis-9,10-dihydrodiol. Benzo[a]pyrene + Oxygen + NADH + H+ <=> Benzo[a]pyrene-cis-9,10-dihydrodiol + NAD+ (R09159, EC 1.14.12.12). Catalysed by naphthalene 1,2-dioxygenase subunit alpha: CPC19_01670.
  2,4-Dinitrotoluene <=> 4-Methyl-5-nitrocatechol. 2,4-Dinitrotoluene + NADH + Oxygen + H+ <=> 4-Methyl-5-nitrocatechol + NAD+ + Nitrite (R09233, EC 1.14.12.24). Catalysed by naphthalene 1,2-dioxygenase subunit alpha: CPC19_01670.
  (4S)-Limonene-1,2-epoxide <=> (1R,2R,4S)-Limonene-1,2-diol. (4S)-Limonene-1,2-epoxide + H2O <=> (1R,2R,4S)-Limonene-1,2-diol (R09387, EC 3.3.2.8). Catalysed by limonene-1,2-epoxide hydrolase: CPC19_03860.
  Methanesulfonic acid <=> Sulfite. Methanesulfonic acid + NADH + H+ + Oxygen <=> Formaldehyde + NAD+ + Sulfite + H2O (R09513, EC 1.14.13.111). Catalysed by toluene monooxygenase electron transfer component: CPC19_01700.
  Links beta-Citronellol and (R)-(+)-Citronellal. beta-Citronellol + NAD+ <=> (R)-(+)-Citronellal + NADH + H+ (R10125, EC 1.1.1.-). Catalysed by citronellol/citronellal dehydrogenase: CPC19_06595.
  Links (-)-Citronellol and (S)-(-)-Citronellal. (-)-Citronellol + NAD+ <=> (S)-(-)-Citronellal + NADH + H+ (R10126, EC 1.1.1.-). Catalysed by citronellol/citronellal dehydrogenase: CPC19_06595.
  3,24-Dioxocholest-4-en-26-oyl-CoA <=> 3-Oxochol-4-en-24-oyl-CoA. 3,24-Dioxocholest-4-en-26-oyl-CoA + CoA <=> 3-Oxochol-4-en-24-oyl-CoA + Propanoyl-CoA (R13467, EC 2.3.1.16). Catalysed by acetyl-CoA acyltransferase: CPC19_09210.
  3,22-Dioxochol-4-en-24-oyl-CoA <=> 3-Oxopregnene-20-carboxyl-CoA. 3,22-Dioxochol-4-en-24-oyl-CoA + CoA <=> 3-Oxopregnene-20-carboxyl-CoA + Acetyl-CoA (R13471, EC 2.3.1.16). Catalysed by acetyl-CoA acyltransferase: CPC19_09210.
  3-[(3aS,4S,5R,7aS)-5-Hydroxy-7a-methyl-1-oxooctahydro-1H-inden-4-yl]-3-oxopropanoyl-CoA <=> (3aS,4S,5R,7aS)-5-Hydroxy-7a-methyl-1-oxooctahydro-1H-indene-4-carboxyl-CoA + Acetyl-CoA. 3-[(3aS,4S,5R,7aS)-5-Hydroxy-7a-methyl-1-oxooctahydro-1H-inden-4-yl]-3-oxopropanoyl-CoA + CoA <=> (3aS,4S,5R,7aS)-5-Hydroxy-7a-methyl-1-oxooctahydro-1H-indene-4-carboxyl-CoA + Acetyl-CoA (R13479, EC 2.3.1.16). Catalysed by acetyl-CoA acyltransferase: CPC19_09210.
  9-Carboxy-6-methyl-3,7-dioxononanoyl-CoA <=> 7-Carboxy-4-methyl-5-oxoheptanoyl-CoA. 9-Carboxy-6-methyl-3,7-dioxononanoyl-CoA + CoA <=> 7-Carboxy-4-methyl-5-oxoheptanoyl-CoA + Acetyl-CoA (R13483, EC 2.3.1.16). Catalysed by acetyl-CoA acyltransferase: CPC19_09210.

Other genes on the map
  CPC19_00025: methylisocitrate lyase [K03417; EC 4.1.3.30]

Modules complete in this genome
  Ectoine biosynthesis, aspartate => ectoine (M00033)
  Catechol meta-cleavage, catechol => acetyl-CoA / 4-methylcatechol => propanoyl-CoA (M00569)
